Pathway: Histidine metabolism - Staphylococcus aureus subsp. aureus SA268 (CA-MRSA)
KEGG pathway saug00340
Organism: Staphylococcus aureus subsp. aureus SA268 (CA-MRSA) (Prokaryotes > Bacteria > Bacilli > Staphylococcus)
Projected from a reference pathway through KEGG orthologs, so not all of it need apply to this organism.
Class: Metabolism > Amino acid metabolism

## Histidine degradation, histidine => N-formiminoglutamate => glutamate (module M00045, complete in this genome)
(1) L-Histidine => Urocanate. L-Histidine <=> Urocanate + Ammonia (R01168, EC 4.3.1.3). Catalysed by histidine ammonia-lyase: hutH (SA268_0009).
(2) Urocanate => 4-Imidazolone-5-propanoate. 4-Imidazolone-5-propanoate <=> Urocanate + H2O (R02914, EC 4.2.1.49). Catalysed by urocanate hydratase: hutU (SA268_2235).
(3) 4-Imidazolone-5-propanoate => N-Formimino-L-glutamate. 4-Imidazolone-5-propanoate + H2O <=> N-Formimino-L-glutamate (R02288, EC 3.5.2.7). Catalysed by imidazolonepropionase: hutI (SA268_2234).
(4) N-Formimino-L-glutamate => N-Formyl-L-glutamate. Reaction R02286. No gene is listed for this step.
(5) N-Formyl-L-glutamate => L-Glutamate. Reaction R00525. No gene is listed for this step.
Alternative to steps 4-5: N-Formimino-L-glutamate => L-Glutamate. N-Formimino-L-glutamate + H2O <=> L-Glutamate + Formamide (R02285, EC 3.5.3.8). Catalysed by formiminoglutamase: SA268_2237.

## Histidine biosynthesis, PRPP => histidine (module M00026, partly present)
(1) 5-Phospho-alpha-D-ribose 1-diphosphate <=> 1-(5-Phospho-D-ribosyl)-ATP. 1-(5-Phospho-D-ribosyl)-ATP + Diphosphate <=> ATP + 5-Phospho-alpha-D-ribose 1-diphosphate (R01071, EC 2.4.2.17). Catalysed by ATP phosphoribosyltransferase: hisG (SA268_2618).
(2) 1-(5-Phospho-D-ribosyl)-ATP => Phosphoribosyl-AMP. 1-(5-Phospho-D-ribosyl)-ATP + H2O <=> Phosphoribosyl-AMP + Diphosphate (R04035, EC 3.6.1.31). Catalysed by phosphoribosyl-AMP cyclohydrolase / phosphoribosyl-ATP pyrophosphohydrolase: hisIE (SA268_2611).
(3) Phosphoribosyl-AMP => 5-(5-Phospho-D-ribosylaminoformimino)-1-(5-phosphoribosyl)-imidazole-4-carboxamide. Phosphoribosyl-AMP + H2O <=> 5-(5-Phospho-D-ribosylaminoformimino)-1-(5-phosphoribosyl)-imidazole-4-carboxamide (R04037, EC 3.5.4.19). Catalysed by phosphoribosyl-AMP cyclohydrolase / phosphoribosyl-ATP pyrophosphohydrolase: hisIE.
(4) 5-(5-Phospho-D-ribosylaminoformimino)-1-(5-phosphoribosyl)-imidazole-4-carboxamide <=> N-(5'-Phospho-D-1'-ribulosylformimino)-5-amino-1-(5''-phospho-D-ribosyl)-4-imidazolecarboxamide (R04640, EC 5.3.1.16). Catalysed by phosphoribosylformimino-5-aminoimidazole carboxamide ribotide isomerase: hisA (SA268_2613).
(5) N-(5'-Phospho-D-1'-ribulosylformimino)-5-amino-1-(5''-phospho-D-ribosyl)-4-imidazolecarboxamide => D-erythro-1-(Imidazol-4-yl)glycerol 3-phosphate. N-(5'-Phospho-D-1'-ribulosylformimino)-5-amino-1-(5''-phospho-D-ribosyl)-4-imidazolecarboxamide + L-Glutamine <=> D-erythro-1-(Imidazol-4-yl)glycerol 3-phosphate + 1-(5'-Phosphoribosyl)-5-amino-4-imidazolecarboxamide + L-Glutamate (R04558, EC 4.3.2.10). Catalysed by imidazole glycerol-phosphate synthase subunit HisF: hisF (SA268_2612); imidazole glycerol-phosphate synthase subunit HisH: hisH (SA268_2614).
(6) D-erythro-1-(Imidazol-4-yl)glycerol 3-phosphate => 3-(Imidazol-4-yl)-2-oxopropyl phosphate. D-erythro-1-(Imidazol-4-yl)glycerol 3-phosphate <=> 3-(Imidazol-4-yl)-2-oxopropyl phosphate + H2O (R03457, EC 4.2.1.19). Catalysed by imidazoleglycerol-phosphate dehydratase: hisB (SA268_2615).
(7) 3-(Imidazol-4-yl)-2-oxopropyl phosphate <=> L-Histidinol phosphate. L-Histidinol phosphate + 2-Oxoglutarate <=> 3-(Imidazol-4-yl)-2-oxopropyl phosphate + L-Glutamate (R03243, EC 2.6.1.9). Catalysed by histidinol-phosphate aminotransferase: SA268_0676, hisC (SA268_2616).
(8) L-Histidinol phosphate => L-Histidinol. Reaction R03013. No gene is listed for this step.
(9) L-Histidinol => L-Histidinal. L-Histidinol + NAD+ <=> L-Histidinal + NADH + H+ (R03012, EC 1.1.1.23). Catalysed by histidinol dehydrogenase: hisD (SA268_2617).
(10) L-Histidinal => L-Histidine. L-Histidinal + H2O + NAD+ <=> L-Histidine + NADH + H+ (R01163, EC 1.1.1.23). Catalysed by histidinol dehydrogenase: hisD.

## Further reactions
Imidazole-4-acetaldehyde => Imidazole-4-acetate. Imidazole-4-acetaldehyde + NAD+ + H2O <=> Imidazole-4-acetate + NADH + H+ (R04065, EC 1.2.1.3). Catalysed by aldehyde dehydrogenase (NAD+): SA268_0146, SA268_2035.

## Modules complete in this genome
Histidine degradation, histidine => N-formiminoglutamate => glutamate (M00045)
